One subsystem of gapfilled_cpd11461_c0 (C-CoMP-STC/GEM-mit1002), a genome-scale metabolic model of an organism or community that the file does not name: 29 reactions and 31 genes.
The model file names no subsystems; reactions are grouped by the subsystem or pathway that their identifiers have in BiGG, VMH, KEGG or MetaCyc, so a group may be only a fragment of its pathway.

1. Proline dehydrogenase, EC 1.5.99.8
   FAD + L-Proline <-> FADH2 + 1-Pyrroline-5-carboxylate  (cytosol)
   Genes: 617

2. L-Proline:NADP+ 5-oxidoreductase, EC 1.5.1.2
   NADP + L-Proline <-> NADPH + 2 H+ + 1-Pyrroline-5-carboxylate  (cytosol)
   Genes: 2959

3. L-Proline:NAD+ 5-oxidoreductase, EC 1.5.1.2
   NAD + L-Proline <-> NADH + 2 H+ + 1-Pyrroline-5-carboxylate  (cytosol)
   Genes: 2959

4. 4-Guanidinobutanamide amidohydrolase, EC 3.5.1.4
   H2O + 4-Guanidinobutanamide -> NH3 + 4-Guanidinobutanoate  (cytosol)
   Genes: 3639

5. L-arginine carboxy-lyase (agmatine-forming), EC 4.1.1.19
   L-Arginine + H+ -> CO2 + Agmatine  (cytosol)
   Genes: 3784

6. Agmatine iminohydrolase, EC 3.5.3.12
   H2O + Agmatine -> NH3 + N-Carbamoylputrescine  (cytosol)
   Genes: 3638

7. N-Carbamoylputrescine amidohydrolase, EC 3.5.1.53
   H2O + 2 H+ + N-Carbamoylputrescine -> CO2 + NH3 + Putrescine  (cytosol)
   Genes: 3639

8. carboxyspermidine:NADP+ oxidoreductase, EC 1.5.1.-, 1.5.1.43
   NADPH + H+ + Putrescine + L-Aspartate4-semialdehyde <-> H2O + NADP + (2S)-2-amino-5-[(3-aminopropyl)amino]pentanoate  (cytosol)
   Genes: 3004

9. carboxyspermidine carboxy-lyase (spermidine-forming), EC 4.1.1.-, 4.1.1.96
   H+ + (2S)-2-amino-5-[(3-aminopropyl)amino]pentanoate -> CO2 + Spermidine  (cytosol)
   Genes: 3005

10. putrescine:2-oxoglutarate aminotransferase, EC 2.6.1.29, 2.6.1.82
   2-Oxoglutarate + Putrescine <-> L-Glutamate + 4-Aminobutanal  (cytosol)

11. N2-succinyl-L-ornithine:2-oxoglutarate 5-aminotransferase, EC 2.6.1.13, 2.6.1.81
   2-Oxoglutarate + N2-Succinyl-L-ornithine <-> L-Glutamate + N-Succinyl-L-glutamate 5-semialdehyde  (cytosol)
   Genes: 421

12. ATP:L-glutamate 5-phosphotransferase, EC 2.7.2.11
   ATP + L-Glutamate -> ADP + L-Glutamyl 5-phosphate  (cytosol)
   Genes: 1806 or 3935

13. L-glutamate-5-semialdehyde:NADP+ 5-oxidoreductase (phosphorylating), EC 1.2.1.41
   NADPH + H+ + L-Glutamyl 5-phosphate -> NADP + Phosphate + L-Glutamate5-semialdehyde  (cytosol)
   Genes: 1807

14. L-Glutamate 5-semialdehyde:NAD+ oxidoreductase, EC 1.2.1.88, 1.5.1.12
   H2O + NAD + L-Glutamate5-semialdehyde -> NADH + L-Glutamate + 2 H+  (cytosol)
   Genes: 3658 or 617

15. Acetyl-CoA:L-glutamate N-acetyltransferase, EC 2.3.1.1
   Acetyl-CoA + L-Glutamate -> CoA + H+ + N-Acetyl-L-glutamate  (cytosol)
   Genes: 452 or 967 or 3042 or 2496 or 3904 or 2461 or 1352

16. ATP:N-acetyl-L-glutamate 5-phosphotransferase, EC 2.7.2.8
   ATP + N-Acetyl-L-glutamate <-> ADP + n-acetylglutamyl-phosphate  (cytosol)
   Genes: 456

17. N-acetyl-L-glutamate-5-semialdehyde:NADP+ 5-oxidoreductase (phosphrylating), EC 1.2.1.38
   NADPH + H+ + n-acetylglutamyl-phosphate -> NADP + Phosphate + 2-Acetamido-5-oxopentanoate  (cytosol)
   Genes: 457

18. N-succinyl-L-glutamate amidohydrolase, EC 3.5.1.96
   H2O + N-Succinyl-L-glutamate <-> L-Glutamate + Succinate  (cytosol)
   Genes: 1475

19. L-Ornithine:2-oxo-acid aminotransferase, EC 2.6.1.13
   2-Oxoglutarate + Ornithine <-> L-Glutamate + L-Glutamate5-semialdehyde  (cytosol)

20. L-glutamate 5-semialdehyde dehydratase (spontaneous)
   L-Glutamate5-semialdehyde -> H2O + H+ + 1-Pyrroline-5-carboxylate  (cytosol)

21. N-succinyl-L-glutamate 5-semialdehyde:NAD+ oxidoreductase, EC 1.2.1.-, 1.2.1.71
   H2O + NAD + N-Succinyl-L-glutamate 5-semialdehyde -> NADH + 2 H+ + N-Succinyl-L-glutamate  (cytosol)
   Genes: 419

22. 4-Aminobutyraldehyde:NAD+ oxidoreductase, EC 1.2.1.3
   H2O + NADP + 4-Aminobutanal -> NADPH + 2 H+ + GABA  (cytosol)
   Genes: 517 or 3212

23. 4-aminobutanal:NAD+ 1-oxidoreductase, EC 1.2.1.-, 1.2.1.19, 1.2.1.3
   H2O + NAD + 4-Aminobutanal -> NADH + 2 H+ + GABA  (cytosol)
   Genes: 517 or 3212

24. succinyl-CoA:L-arginine N2-succinyltransferase, EC 2.3.1.109
   L-Arginine + Succinyl-CoA -> CoA + H+ + N2-Succinyl-L-arginine  (cytosol)
   Genes: 2414 or 420

25. N2-succinyl-L-arginine iminohydrolase (decarboxylating), EC 2.6.1.69, 3.5.3.23
   2 H2O + 2 H+ + N2-Succinyl-L-arginine -> CO2 + 2 NH3 + N2-Succinyl-L-ornithine  (cytosol)
   Genes: 1636

26. Urea-1-carboxylate amidohydrolase, EC 3.5.1.54
   H2O + 3 H+ + Allophanate -> 2 CO2 + 2 NH3  (cytosol)
   Genes: 2213 and 2212

27. Carbamoyl-phosphate:L-ornithine carbamoyltransferase, EC 2.1.3.3
   Ornithine + Carbamoylphosphate -> Phosphate + H+ + Citrulline  (cytosol)
   Genes: 455

28. rxn05124, EC 1.4.3.-, 1.4.3.M3
   H2O + O2 + gamma-L-Glutamylputrescine -> NH3 + H2O2 + gamma-glutamyl-gamma-butyraldehyde  (cytosol)

29. L-ornithine carboxy-lyase (putrescine-forming), EC 4.1.1.17
   Ornithine + H+ -> CO2 + Putrescine  (cytosol)

Genes: 421, 1806, 3935, 452, 967, 3042, 2496, 3904, 2461, 1352, 617, 3639, 3784, 2414, 420, 456, 2959, 419, 1475, 517, 3212, 1636, 1807, 457, 3658, 2213, 2212, 3638, 455, 3005, 3004

Subsystem: Arginine and proline metabolism